One subsystem of AGORA2 Staphylococcus aureus LVP2, a genome-scale metabolic model of Staphylococcus aureus LVP2, version 2.01: 3 reactions and 8 genes.

1. Superoxide Dismutase, EC 1.15.1.1
   2 proton + 2 superoxide → Hydrogen peroxide + O2  (cytosol)
   Genes: (G349_RS0109335 or G349_RS0105705) or (G349_RS0109335 or G349_RS0105705)

2. hydrogen peroxide reductase (thioredoxin), EC 1.11.1.7
   Hydrogen peroxide + Reduced thioredoxin → 2 Water + Oxidized thioredoxin  (cytosol)
   Genes: G349_RS0112335 or G349_RS0100165 or G349_RS0112375 or G349_RS0114500 or G349_RS0106710

3. Hydrogen-Peroxide:Hydrogen-Peroxide Oxidoreductase Ec:1.11.1.6
   2 Hydrogen peroxide → 2 Water + O2  (cytosol)
   Genes: G349_RS0105190

Genes: G349_RS0109335, G349_RS0105705, G349_RS0112335, G349_RS0100165, G349_RS0112375, G349_RS0114500, G349_RS0106710, G349_RS0105190

Subsystem: ROS detoxification